One subsystem of Parageobacillus thermoglucosidasius NCIMB 11955 genome-scale model (HaijiaoShi/BIM), a genome-scale metabolic model of Parageobacillus thermoglucosidasius: 13 reactions and 16 genes.

1. Phosphoenolpyruvate:UDP-N-acetyl-D-glucosamine 1-carboxyvinyl-transferase, EC 2.5.1.7
   UDP-N-acetyl-D-glucosamine + Phosphoenolpyruvate -> H+ + Orthophosphate + UDP-N-acetyl-3-(1-carboxyvinyl)-D-glucosamine  (cytosol)
   Genes: G_RTMO03965 or G_RTMO00218

2. UDP-N-acetylmuramate:NADP+ oxidoreductase, EC 1.3.1.98
   NADH + H+ + UDP-N-acetyl-3-(1-carboxyvinyl)-D-glucosamine -> NAD+ + UDP-N-acetylmuramate  (cytosol)
   Genes: G_RTMO03928 or G_RTMO04093

3. UDP-N-acetylmuramate:L-alanine ligase (ADP-forming), EC 6.3.2.8
   ATP + L-Alanine + UDP-N-acetylmuramate -> UDP-N-acetylmuramoyl-L-alanine + H+ + ADP + Orthophosphate  (cytosol)
   Genes: G_RTMO02393

4. UDP-N-acetylmuramoyl-L-alanine:D-glutamate ligase(ADP-forming), EC 6.3.2.9
   D-Glutamate + ATP + UDP-N-acetylmuramoyl-L-alanine -> UDP-N-acetylmuramoyl-L-alanyl-D-glutamate + H+ + ADP + Orthophosphate  (cytosol)
   Genes: G_RTMO04095

5. UDP-N-acetylmuramoyl-L-alanyl-D-glutamate:meso-2,6-diaminoheptanedioate ligase (ADP-forming), EC 6.3.2.13
   ATP + meso-2,6-Diaminoheptanedioate + UDP-N-acetylmuramoyl-L-alanyl-D-glutamate -> UDP-N-acetylmuramoyl-L-alanyl-D-gamma-glutamyl-meso-2,6- + H+ + ADP + Orthophosphate  (cytosol)
   Genes: G_RTMO04100

6. UDP-N-acetylmuramoyl-L-alanyl-D-glutamyl-meso-2,6-diaminoheptanedioate:D-alanyl-D-alanine ligase(ADP-forming), EC 6.3.2.10
   UDP-N-acetylmuramoyl-L-alanyl-D-gamma-glutamyl-meso-2,6- + ATP + D-Alanyl-D-alanine -> UDP-N-acetylmuramoyl-L-alanyl-D-glutamyl-6-carboxy-L-lysyl-D-alanyl- + H+ + ADP + Orthophosphate  (cytosol)
   Genes: G_RTMO00344

7. UDP-N-acetylmuramoyl-L-alanyl-gamma-D-glutamyl-meso-2,6-diaminopimeloyl-D-alanyl-D-alanine:undecaprenyl-phosphate phospho-N-acetylmuramoyl-pentapeptide-transferase, EC 2.7.8.13
   di-trans,poly-cis-Undecaprenyl phosphate + UDP-N-acetylmuramoyl-L-alanyl-D-glutamyl-6-carboxy-L-lysyl-D-alanyl- -> Undecaprenyl-diphospho-N-acetylmuramoyl-L-alanyl-D-glutamyl-meso- + H+ + UMP  (cytosol)
   Genes: G_RTMO04098

8. UDP-N-acetyl-D-glucosamine:undecaprenyl-diphospho-N-acetylmuramoyl-L-alanyl-gamma-D-glutamyl-meso-2,6-diaminopimeloyl-D-alanyl-D-alanine 4-beta-N-acetylglucosaminlytransferase, EC 2.4.1.227
   Undecaprenyl-diphospho-N-acetylmuramoyl-L-alanyl-D-glutamyl-meso- + UDP-N-acetyl-D-glucosamine <-> Undecaprenyl-diphospho-N-acetylmuramoyl-(N-acetylglucosamine)-L- + UDP  (cytosol)
   Genes: G_RTMO00339

9. UDP-N-acetylmuramate:NADP+ oxidoreductase, EC 1.3.1.98
   NADPH + H+ + UDP-N-acetyl-3-(1-carboxyvinyl)-D-glucosamine -> UDP-N-acetylmuramate + NADP+  (cytosol)
   Genes: G_RTMO03928 or G_RTMO04093

10. D-alanine:D-alanine ligase (ADP-forming), EC 6.3.2.4
   2 D-Alanine + ATP -> D-Alanyl-D-alanine + H+ + ADP + Orthophosphate  (cytosol)
   Genes: G_RTMO00343

11. [poly-N-acetyl-D-glucosaminyl-(1->4)-(N-acetyl-D-muramoylpentapeptide)]-diphosphoundecaprenol:[N-acetyl-D-glucosaminyl-(1->4)-N-acetyl-D-muramoylpentapeptide]-diphosphoundecaprenol polysaccharidetransferase, EC 2.4.1.129
   Undecaprenyl-diphospho-N-acetylmuramoyl-(N-acetylglucosamine)-L- + H+ -> [GlcNAc-(1->4)-Mur2Ac(oyl-L-Ala-gamma-D-Glu-L-Lys-D-Ala-D-Ala)]n+1-diphosphoundecaprenol + Undecaprenyldiphosphate  (cytosol)
   Genes: G_RTMO02406 or G_RTMO04247

12. undecaprenyl-diphosphate phosphohydrolase, EC 3.6.1.27
   Water + Undecaprenyldiphosphate -> di-trans,poly-cis-Undecaprenyl phosphate + Orthophosphate  (cytosol)
   Genes: G_RTMO04924 or G_RTMO00303

13. (2E,6E)-farnesyl-diphosphate:isopentenyl-diphosphate cistransferase (adding 8 isopentenyl units), EC 2.5.1.31
   8 Isopentenyl + trans,trans-Farnesyl -> 8 Pyrophosphate + 8 H+ + Undecaprenyldiphosphate  (cytosol)
   Genes: G_RTMO04553

Subsystem: 00550 - Peptidoglycan biosynthesis